. (ModelSEED/MicrobiomeNotebooks): Folate biosynthesis
Organism: Akkermansia muciniphila
19 reactions and 16 genes.
The model file names no subsystems; reactions are grouped by the subsystem or pathway that their identifiers have in BiGG, VMH, KEGG or MetaCyc, so a group may be only a fragment of its pathway.

1. 5,6,7,8-tetrahydrobiopterin:NAD+ oxidoreductase (rxn01313_c0), EC 1.5.1.34, 1.6.99.7
   NADH + H+ + Dihydrobiopterin ⇌ NAD + Tetrahydrobiopterin  (cytosol)
   Genes: IKGMED_07420 or IKGMED_11005

2. 5,6,7,8-tetrahydrobiopterin:NADP+ oxidoreductase (rxn01314_c0), EC 1.5.1.34
   NADPH + H+ + Dihydrobiopterin ⇌ NADP + Tetrahydrobiopterin  (cytosol)
   Genes: IKGMED_07420 or IKGMED_11005

3. chorismate:L-glutamine aminotransferase (rxn01257_c0), EC 2.6.1.85
   L-Glutamine + Chorismate ⇌ L-Glutamate + ADC  (cytosol)
   Genes: IKGMED_10045 and IKGMED_10040

4. 7,8-dihydropteroate:L-glutamate ligase (ADP-forming) (rxn01603_c0), EC 6.3.2.12, 6.3.2.17
   ATP + L-Glutamate + Dihydropteroate → ADP + Phosphate + H+ + Dihydrofolate  (cytosol)
   Genes: IKGMED_04745 and IKGMED_04745

5. Tetrahydrofolate:L-glutamate gamma-ligase (ADP-forming) (rxn00689_c0), EC 6.3.2.17
   ATP + L-Glutamate + Tetrahydrofolate → ADP + Phosphate + H+ + THF-L-glutamate  (cytosol)
   Genes: IKGMED_04745

6. 4-amino-4-deoxychorismate pyruvate-lyase (rxn03841_c0), EC 4.1.3.38
   ADC → Pyruvate + H+ + ABEE  (cytosol)
   Genes: IKGMED_10035

7. 2-amino-4-hydroxy-6-hydroxymethyl-7,8-dihydropteridine-diphosphate:4-aminobenzoate 2-amino-4-hydroxydihydropteridine-6-methenyltransferase (rxn02201_c0), EC 2.5.1.15
   ABEE + 2-Amino-4-hydroxy-6-hydroxymethyl-7-8-dihydropteridinediphosphate → PPi + H+ + Dihydropteroate  (cytosol)
   Genes: IKGMED_07130 or IKGMED_01335

8. 2-amino-4-hydroxy-6-hydroxymethyl-7,8-dihydropteridine:4-aminobenzoate 2-amino-4-hydroxydihydropteridine-6-methenyltransferase (rxn02200_c0), EC 2.5.1.15
   ABEE + 6-hydroxymethyl dihydropterin ⇌ H2O + Dihydropteroate  (cytosol)
   Genes: IKGMED_07130 or IKGMED_01335

9. GTP 8,9-hydrolase (rxn00302_c0), EC 3.5.4.16
   H2O + GTP → Formamidopyrimidine nucleoside triphosphate  (cytosol)
   Genes: IKGMED_00500

10. formamidopyrimidine nucleoside triphosphate amidohydrolase (rxn03419_c0), EC 3.5.4.16
   H2O + Formamidopyrimidine nucleoside triphosphate ⇌ Formate + H+ + 2,5-Diaminopyrimidine nucleoside triphosphate  (cytosol)
   Genes: IKGMED_00500

11. 2,5-Diaminopyrimidine nucleoside triphosphate mutase (rxn03421_c0), EC 3.5.4.16
   2,5-Diaminopyrimidine nucleoside triphosphate ⇌ 2,5-Diamino-6-(5'-triphosphoryl-3',4'-trihydroxy-2'-oxopentyl)- amino-4-oxopyrimidine  (cytosol)
   Genes: IKGMED_00500

12. 2-Amino-4-hydroxy-6-(erythro-1,2,3-trihydroxypropyl) dihydropteridine triphosphate hydrolase (rxn03174_c0), EC 3.5.4.16
   2,5-Diamino-6-(5'-triphosphoryl-3',4'-trihydroxy-2'-oxopentyl)- amino-4-oxopyrimidine → H2O + 7,8-Dihydroneopterin 3'-triphosphate  (cytosol)
   Genes: IKGMED_00500 or IKGMED_00030

13. 2-Amino-4-hydroxy-6-(erythro-1,2,3-trihydroxypropyl) dihydropteridine triphosphate phosphohydrolase (alkaline optimum) (rxn03167_c0), EC 3.1.3.1
   3 H2O + 7,8-Dihydroneopterin 3'-triphosphate → 3 Phosphate + 3 H+ + Dihydroneopterin  (cytosol)
   Genes: IKGMED_04505

14. 2-amino-4-hydroxy-6-(D-erythro-1,2,3-trihydroxypropyl)-7,8-dihydropteridine glycolaldehyde-lyase (rxn02504_c0), EC 4.1.2.25
   Dihydroneopterin ⇌ Glycolaldehyde + 6-hydroxymethyl dihydropterin  (cytosol)
   Genes: IKGMED_07535

15. ATP:2-amino-4-hydroxy-6-hydroxymethyl-7,8-dihydropteridine 6'-pyrophosphotransferase (rxn02503_c0), EC 2.7.6.3
   ATP + 6-hydroxymethyl dihydropterin → AMP + H+ + 2-Amino-4-hydroxy-6-hydroxymethyl-7-8-dihydropteridinediphosphate  (cytosol)
   Genes: IKGMED_01335

16. 7,8-dihydroneopterin 3'-triphosphate acetaldehyde-lyase (6-carboxy-5,6,7,8-tetrahydropterin and triphosphate-forming) (rxn16806_c0), EC 4.1.2.50
   H2O + 7,8-Dihydroneopterin 3'-triphosphate ⇌ H+ + Acetaldehyde + Triphosphate + 2-amino-4-oxo-3,4,5,6,7,8-hexahydropteridine-6-carboxylate  (cytosol)
   Genes: IKGMED_11050

17. 6-carboxy-5,6,7,8-tetrahydropterin ammonia-lyase (rxn39964_c0), EC 4.3.99.3
   H+ + 2-amino-4-oxo-3,4,5,6,7,8-hexahydropteridine-6-carboxylate → NH3 + 2-amino-4-oxo-4,7-dihydro-3H-pyrrolo[2,3-d]pyrimidine-5-carboxylate  (cytosol)
   Genes: IKGMED_03665

18. 7-carboxy-7-carbaguanine:ammonia ligase (ADP-forming) (rxn16824_c0), EC 6.3.4.20
   ATP + NH3 + 2-amino-4-oxo-4,7-dihydro-3H-pyrrolo[2,3-d]pyrimidine-5-carboxylate → H2O + ADP + Phosphate + H+ + 7-Cyano-7-deazaguanine  (cytosol)
   Genes: IKGMED_09720

19. 7-aminomethyl-7-carbaguanine:NADP+ oxidoreductase (rxn07436_c0), EC 1.7.1.13
   2 NADP + Base Q ⇌ 2 NADPH + 3 H+ + 7-Cyano-7-deazaguanine  (cytosol)
   Genes: IKGMED_09725